One subsystem of SRR9275458.asm1 (Gibbons-Lab/2021_microbiome_course_data), a genome-scale metabolic model of an organism or community that the file does not name: 45 reactions and 29 genes.
The model file names no subsystems; reactions are grouped by the subsystem or pathway that their identifiers have in BiGG, VMH, KEGG or MetaCyc, so a group may be only a fragment of its pathway.

reaction | equation | compartment | EC | gene rule | PMID
L arabinitol transport via passive diffusion | L Arabinitol [extracellular space] <-> L Arabinitol [cytosol] | several | - | - | -
4 aminobutyrate reversible transport in via proton symport | 4-Aminobutanoate [extracellular space] + H+ [extracellular space] -> 4-Aminobutanoate [cytosol] + H+ [cytosol] | several | - | k141_2_38 | -
Acetaldehyde reversible transport | Acetaldehyde [extracellular space] <-> Acetaldehyde [cytosol] | several | - | none (spontaneous) | -
N-acetyl-D-mannosamine transport via PTS | N-Acetyl-D-mannosamine [extracellular space] + Phosphoenolpyruvate [cytosol] -> N-Acetyl-D-mannosamine 6-phosphate [cytosol] + Pyruvate [cytosol] | several | - | k141_23_182 | -
N-acetylneuraminate proton symport | N-Acetylneuraminate [extracellular space] + H+ [extracellular space] -> N-Acetylneuraminate [cytosol] + H+ [cytosol] | several | - | k141_17_53 | -
2 oxoglutarate reversible transport via symport | 2-Oxoglutarate [extracellular space] + H+ [extracellular space] -> 2-Oxoglutarate [cytosol] + H+ [cytosol] | several | - | k141_10_75 or k141_23_89 | -
L alanine reversible transport via proton symport | L-Alanine [extracellular space] + H+ [extracellular space] -> L-Alanine [cytosol] + H+ [cytosol] | several | - | k141_23_106 | -
Alanine-Sodium symporter | L-Alanine [extracellular space] + Sodium [extracellular space] -> L-Alanine [cytosol] + Sodium [cytosol] | several | - | k141_10_93 or k141_15_183 or k141_23_106 | -
L arganine reversible transport via proton symport | L-Arginine [extracellular space] + H+ [extracellular space] -> L-Arginine [cytosol] + H+ [cytosol] | several | - | k141_15_183 or k141_2_38 | -
ARGtiDF | L-Arginine [extracellular space] <-> L-Arginine [cytosol] | several | - | k141_10_93 or k141_15_183 | -
Benzoate transport (diffusion) | Benzoate [extracellular space] <-> Benzoate [cytosol] | several | - | none (spontaneous) | -
CO2 transporter via diffusion | CO2 [extracellular space] <-> CO2 [cytosol] | several | - | none (spontaneous) | -
Deoxyribose transport via ABC system | ATP [cytosol] + Deoxyribose [extracellular space] + H2O [cytosol] -> ADP [cytosol] + Deoxyribose [cytosol] + H+ [cytosol] + Phosphate [cytosol] | several | - | k141_15_81 and k141_15_83 and k141_15_84 | -
Ethanolamine transport via diffusion  extracellular | Ethanolamine [extracellular space] <-> Ethanolamine [cytosol] | several | - | - | -
Iron  II  transport | Fe2+ [extracellular space] -> Fe2+ [cytosol] | several | - | k141_15_52 or k141_27_8 | -
Glycoaldehydye reversible transport | Glycolaldehyde [extracellular space] <-> Glycolaldehyde [cytosol] | several | - | - | -
Glyceraldehyde facilitated diffusion | D-Glyceraldehyde [extracellular space] <-> D-Glyceraldehyde [cytosol] | several | - | k141_2_85 | -
Glycolate transport via diffusion | Glycolate [extracellular space] <-> Glycolate [cytosol] | several | - | - | -
Glycerol transport via channel | Glycerol [cytosol] <-> Glycerol [extracellular space] | several | - | k141_2_85 | -
Glycine reversible transport via proton symport | Glycine [extracellular space] + H+ [extracellular space] -> Glycine [cytosol] + H+ [cytosol] | several | - | k141_23_106 or k141_23_93 | -
Guanine reversible transport via proton symport | Guanine [extracellular space] + H+ [extracellular space] -> Guanine [cytosol] + H+ [cytosol] | several | - | k141_10_107 | -
H2O transport via diffusion | H2O [extracellular space] <-> H2O [cytosol] | several | - | k141_2_85 (can also be spontaneous) | -
Hypoxanthine reversible transport via proton symport | H+ [extracellular space] + Hypoxanthine [extracellular space] -> H+ [cytosol] + Hypoxanthine [cytosol] | several | - | k141_10_107 | -
Potassium reversible transport  via proton symport | H+ [extracellular space] + Potassium [extracellular space] -> H+ [cytosol] + Potassium [cytosol] | several | - | k141_13_77 or k141_13_78 | -
L lysine reversible transport via proton symport | H+ [extracellular space] + L-Lysine [extracellular space] -> H+ [cytosol] + L-Lysine [cytosol] | several | - | k141_2_38 | -
LYStiDF | L-Lysine [extracellular space] <-> L-Lysine [cytosol] | several | - | k141_10_93 or k141_15_183 or k141_2_38 | -
Maltotetraose transport via ABC system | ATP [cytosol] + H2O [cytosol] + Maltotetraose [extracellular space] -> ADP [cytosol] + H+ [cytosol] + Maltotetraose [cytosol] + Phosphate [cytosol] | several | 3.6.3 | k141_13_44 and k141_13_45 | -
Maltose transport in via proton symport | H+ [extracellular space] + Maltose [extracellular space] -> H+ [cytosol] + Maltose [cytosol] | several | - | k141_17_53 | -
D mannose transport in via proton symport | H+ [extracellular space] + D-Mannose [extracellular space] -> H+ [cytosol] + D-Mannose [cytosol] | several | - | k141_13_16 or k141_17_53 | -
Sodium proton antiporter  HNA is 11 | H+ [extracellular space] + Sodium [cytosol] -> H+ [cytosol] + Sodium [extracellular space] | several | - | k141_15_76 or k141_17_10 or k141_23_95 | -
Ammonia reversible transport | Ammonium [extracellular space] <-> Ammonium [cytosol] | several | - | k141_23_133 | -
Octadecenoate  n C181  transport in via uniport | Octadecenoate (n-C18:1) [extracellular space] <-> Octadecenoate (n-C18:1) [cytosol] | several | - | - | -
Phenylacetaldehyde transport  extracellular | Phenylacetaldehyde [cytosol] <-> Phenylacetaldehyde [extracellular space] | several | - | - | -
Heme transport | Protoheme [extracellular space] <-> Protoheme [cytosol] | several | - | - | -
L proline reversible transport via proton symport | H+ [extracellular space] + L-Proline [extracellular space] -> H+ [cytosol] + L-Proline [cytosol] | several | - | k141_23_36 or k141_23_93 | -
Na+/Proline-L symporter | Sodium [extracellular space] + L-Proline [extracellular space] -> Sodium [cytosol] + L-Proline [cytosol] | several | - | k141_23_36 | -
Pyruvate transport in via proton symport | H+ [extracellular space] + Pyruvate [extracellular space] -> H+ [cytosol] + Pyruvate [cytosol] | several | - | k141_25_101 | -
Spermidine transport in via proton antiport | H+ [extracellular space] + Spermidine [cytosol] -> H+ [cytosol] + Spermidine [extracellular space] | several | - | - | -
Sucrose transport in via proton symport | H+ [extracellular space] + Sucrose [extracellular space] -> H+ [cytosol] + Sucrose [cytosol] | several | - | k141_17_53 | -
Uracil transport via facilated diffusion | Uracil [extracellular space] <-> Uracil [cytosol] | several | - | k141_15_35 | -
Urea transport via facilitate diffusion | Urea [extracellular space] <-> Urea [cytosol] | several | - | k141_2_85 | -
D xylose reversible transport | D-Xylose [extracellular space] <-> D-Xylose [cytosol] | several | - | k141_25_298 | -
Ornithine transport via diffusion | Ornithine [extracellular space] <-> Ornithine [cytosol] | several | - | k141_10_93 or k141_15_183 | -
Putrescine/ornithine antiporter | Ornithine [cytosol] + Putrescine [extracellular space] <-> Ornithine [extracellular space] + Putrescine [cytosol] | several | - | k141_10_93 | -
Orntithine reversible transport in via proton symport | H+ [extracellular space] + Ornithine [extracellular space] -> H+ [cytosol] + Ornithine [cytosol] | several | - | k141_2_38 | -

Genes: k141_2_38, k141_23_182, k141_17_53, k141_10_75, k141_23_89, k141_23_106, k141_10_93, k141_15_183, k141_15_81, k141_15_83, k141_15_84, k141_15_52, k141_27_8, k141_2_85, k141_23_93, k141_10_107, k141_13_77, k141_13_78, k141_13_44, k141_13_45, k141_13_16, k141_15_76, k141_17_10, k141_23_95, k141_23_133, k141_23_36, k141_25_101, k141_15_35, k141_25_298

Subsystem: Transport, extracellular